One subsystem of Listeria_grayi_DSM_20601 (opencobra/cobratoolbox), a genome-scale metabolic model of Listeria grayi DSM 20601: 4 reactions and 6 genes.

1. alanyl aminopeptidase (cys-gly), EC 3.4.11.1, 3.4.11.2, 3.4.11.23
   H2O + L-cysteinylglycine → Glycine + L-cysteine  (cytosol)
   Genes: 525367.9.peg.1382 or 525367.9.peg.2056 or 525367.9.peg.2412 or 525367.9.peg.549

2. Gamma-glutamylcysteine synthetase, EC 6.3.2.2
   ATP + L-glutamate(1-) + L-cysteine → H+ + phosphate + ADP + gamma-L-Glutamyl-L-cysteine  (cytosol)
   Genes: 525367.9.peg.1917

3. glutathione synthetase, EC 6.3.2.3
   Glycine + ATP + gamma-L-Glutamyl-L-cysteine → H+ + phosphate + ADP + Reduced glutathione  (cytosol)
   Genes: 525367.9.peg.1917

4. glutathione disulfide reductase
   NADP+ + 2 Reduced glutathione ⇌ H+ + NADPH + Oxidized glutathione  (cytosol)
   Genes: 525367.9.peg.932

Subsystem: Glutathione metabolism